Pathway: O-Antigen repeat unit biosynthesis - Haemophilus influenzae C486
KEGG pathway hic00542
Organism: Haemophilus influenzae C486 (Prokaryotes > Bacteria > other Gammaproteobacteria > Haemophilus)
Genes are placed on KEGG's reference pathway by orthology. The organism may not use every step.
Class: Metabolism > Glycan biosynthesis and metabolism

O-antigen is a repetitive glycan polymer synthesized as the most variable part in the lipopolysaccharide (LPS) biosynthesis (map00541). Structural diversity of O-antigen repeat units results from genetic diversity as summarized here for completely sequenced Escherichia coli genomes, many of which are for pathogenic strains.

## Genes
  wecA (NTHIC486_01073): Undecaprenyl-phosphate alpha-N-acetylglucosaminyl 1-phosphate transferase [K02851; EC 2.7.8.33, 2.7.8.35]
